Path2Models BMID000000142156: Biosynthesis of vancomycin group antibiotics
Organism: Salmonella paratyphi B (strain ATCC BAA-1250 / SPB7)
1 reaction and 4 genes.
The model assigns no subsystems; reactions are grouped by the KEGG pathway of their KEGG reaction, so a group may be only a fragment of its pathway. Arrows are two-way because the pipeline did not curate directions.

1. dTDPglucose 4,6-hydro-lyase, EC 4.2.1.46
   H2O + dTDP-4-dehydro-6-deoxy-alpha-D-glucose <=> dTDP-alpha-D-glucose  (intracellular)
   Genes: SPAB_00933 or SPAB_04867 or MetaCyc_GH9O_931_MONOMER or MetaCyc_GH9O_4857_MONOMER